Thiamine metabolism in an organism or community that the file does not name
Subsystem of bigg_universe (cdanielmachado/carveme), a genome-scale metabolic model of an organism or community that the file does not name. It holds 22 reactions.
The model file names no subsystems; reactions are grouped by the subsystem or pathway that their identifiers have in BiGG, VMH, KEGG or MetaCyc, so a group may be only a fragment of its pathway.

- 5-amino-1-(5-phospho-D-ribosyl)imidazole + 2 H+ <-> 4-Amino-5-hydroxymethyl-2-methylpyrimidine + Glycolaldehyde + Phosphate in the cytosol. 4 amino 5 hydroxymethyl 2 methylpyrimidine synthetase, no gene assigned.
- 5-amino-1-(5-phospho-D-ribosyl)imidazole <-> 4-Amino-5-hydroxymethyl-2-methylpyrimidine in the cytosol. TBT, no gene assigned.
- H2O + Thiamin <-> 4-Amino-5-hydroxymethyl-2-methylpyrimidine + 4-Methyl-5-(2-hydroxyethyl)-thiazole + H+ in the cytosol. Thiaminase (EC 3.5.99.2), no gene assigned.
- L-Cysteine + Glyceraldehyde 3-phosphate + Glycine + Pyruvate <-> 4-Methyl-5-(2-hydroxyethyl)-thiazole + L-Alanine + CO2 + H2O + Phosphate in the cytosol. M45TB, no gene assigned.
- L-Cysteine + 1-deoxy-D-xylulose + Oxidized ferredoxin + L-Tyrosine <-> 4-Hydroxy-benzyl alcohol + 4-Methyl-5-(2-hydroxyethyl)-thiazole + CO2 + Reduced ferredoxin + H2O + H+ + Ammonium + Pyruvate in the cytosol. Thiazole synthesis from xylulose, no gene assigned.
- 2,3-diaminopropionate + H2O <-> Ammonium + Pyruvate in the cytosol. DAPAL_1, no gene assigned.
- O Acetyl L homoserine C6H11NO4 + L-Cysteine + Glycine + H+ + D-Xylulose 5-phosphate <-> 4-Aminobutanoate + 4-Methyl-5-(2-phosphoethyl)-thiazole + Acetate + CO2 + 3 H2O + Ammonium + Pyruvate in the cytosol. Thiazole phosphate synthesis  xylulose 5 phosphate   yeast specific, no gene assigned.
- O Acetyl L homoserine C6H11NO4 + L-Cysteine + Glycine + H+ + Alpha-D-Ribose 5-phosphate <-> 4-Aminobutanoate + 4-Methyl-5-(2-phosphoethyl)-thiazole + Acetate + CO2 + 3 H2O + Ammonium + Pyruvate in the cytosol. Thiazole phosphate synthesis  ribose 5 phosphate   yeast specifc, no gene assigned.
- Glycine <-> Iminoglycine in the cytosol. DAAO, no gene assigned.
- 2 hydroxy 3 keto 5 methylthiopentenyl 1 phosphate C6H8O6PS + H+ <-> Methanethiol + 1-deoxy-D-xylulose 5-phosphate in the cytosol. MX15PSL, no gene assigned.
- 5-amino-1-(5-phospho-D-ribosyl)imidazole + S-Adenosyl-L-methionine <-> 2-Methyl-4-amino-5-hydroxymethylpyrimidine diphosphate + Carbon monoxide + Deoxyadenosine + Formate + L-Methionine in the cytosol. PPS2, no gene assigned.
- 5-amino-1-(5-phospho-D-ribosyl)imidazole + S-Adenosyl-L-methionine <-> 2-Methyl-4-amino-5-hydroxymethylpyrimidine diphosphate + Carbon monoxide + 5'-Deoxyadenosine + Formate + L-Methionine in the cytosol. PPS5, no gene assigned.
- S-Adenosyl-L-methionine + Reduced electron acceptor + H+ + L-Tyrosine <-> 5'-Deoxyadenosine + Oxidized electron acceptor + 2-iminoacetate + 4-methylphenol + L-Methionine in the cytosol. TYRL_2, no gene assigned.
- H2O + Thiamine diphosphate <-> H+ + Phosphate + Thiamin monophosphate in the mitochondria. Thiamin pyrophosphatase, mitochondrial (EC 3.6.1.-, 3.6.1.15), no gene assigned.
- 2 H2O + Thiamine diphosphate <-> H+ + 2 Phosphate + Thiamin in the extracellular space. Thiamin diphosphatase  extracellular (EC 3.1.3.2), no gene assigned.
- H2O + Thiamin monophosphate <-> Phosphate + Thiamin in the extracellular space. Thiamin phosphatase  extracellular (EC 3.1.3.2), no gene assigned.
- H2O + Thiamin monophosphate <-> Phosphate + Thiamin in the cytosol. Thiamin phosphatase (EC 3.1.3.2), no gene assigned.
- ATP + Thiamin <-> AMP + H+ + Thiamine diphosphate in the cytosol. Thiamine diphosphokinase (EC 2.7.6.2), no gene assigned.
- 3 H+ + Sedoheptulose 7-phosphate + Thiamine diphosphate <-> Alpha,beta-dihydroxyethyl-TPP + Alpha-D-Ribose 5-phosphate in the cytosol. S7PTDG, no gene assigned.
- 3 H+ + Thiamine diphosphate + D-Xylulose 5-phosphate <-> Alpha,beta-dihydroxyethyl-TPP + Glyceraldehyde 3-phosphate in the cytosol. X5TDG, no gene assigned.
- H2O + Thiamin triphosphate <-> H+ + Phosphate + Thiamine diphosphate in the cytosol. Thiamine-triphosphatase (EC 3.6.1.28), no gene assigned.
- ATP + Thiamine diphosphate <-> ADP + Thiamin triphosphate in the cytosol. Thiamine diphosphate kinase (EC 2.7.4.15, 2.7.6.2), no gene assigned.